# Non-homologous end-joining - Stenotrophomonas sp. Pemsol
KEGG pathway steo03450
Organism: Stenotrophomonas sp. Pemsol (Prokaryotes > Bacteria > other Gammaproteobacteria > Stenotrophomonas)
Derived from the reference map by orthology, which does not show that the pathway is active here.
Only part of this genome's gene assignments is listed here.
Class: Genetic Information Processing > Replication and repair

[Genes]
- ligD (PEM_18505): bifunctional non-homologous end joining protein LigD [K01971; EC 6.5.1.1]
- PEM_18500: DNA end-binding protein Ku [K10979]
